1946109.0 (lanl/friendlyNets): Nicotinate and nicotinamide metabolism
Organism: Bifidobacterium sp. UBA6881
14 reactions and 11 genes.
The model file names no subsystems; reactions are grouped by the subsystem or pathway that their identifiers have in BiGG, VMH, KEGG or MetaCyc, so a group may be only a fragment of its pathway.

1. Nicotinamide amidohydrolase, EC 3.5.1.19, 3.5.1.4
   Nicotinamide + H2O -> Niacin + NH3  (cytosol)
   Genes: WP_267450981.1

2. nicotinic acid mononucleotide pyrophosphorylase, EC 2.4.2.11, 6.3.4.21
   H2O + ATP + PRPP + Niacin -> ADP + Phosphate + PPi + H+ + Nicotinate ribonucleotide  (cytosol)
   Genes: WP_267451041.1

3. Nicotinate D-ribonucleotide phosphohydrolase, EC 3.1.3.5
   Nicotinate ribonucleotide + H2O -> Nicotinate D-ribonucleoside + Phosphate  (cytosol)
   Genes: WP_267450141.1

4. Nicotinamide-D-ribonucleotide amidohydrolase, EC 3.5.1.42
   Nicotinamide ribonucleotide + H2O <-> NH3 + Nicotinate ribonucleotide  (cytosol)
   Genes: WP_267450345.1

5. ATP:nicotinamide-nucleotide adenylyltransferase, EC 2.7.7.1, 2.7.7.18
   ATP + Nicotinate ribonucleotide <-> Deamido-NAD + PPi  (cytosol)
   Genes: WP_220237188.1

6. deamido-NAD+:ammonia ligase (AMP-forming), EC 6.3.1.5, 6.3.5.1
   ATP + NH3 + Deamido-NAD -> NAD + PPi + AMP + 2 H+  (cytosol)
   Genes: WP_267450576.1

7. Nicotinate D-ribonucleotide:diphosphate phosphoribosyltransferase, EC 2.4.2.11
   PPi + Nicotinate ribonucleotide <-> PRPP + Niacin  (cytosol)
   Genes: WP_267451041.1

8. Nicotinate-nucleotide:pyrophosphate phosphoribosyltransferase (carboxylating), EC 2.4.2.19
   H+ + PRPP + Quinolinate -> CO2 + PPi + Nicotinate ribonucleotide  (cytosol)

9. NAD+ phosphohydrolase, EC 3.6.1.22, 3.6.1.9
   H2O + NAD -> AMP + 2 H+ + Nicotinamide ribonucleotide  (cytosol)
   Genes: WP_267450527.1

10. ATP:nicotinamide-nucleotide adenylyltransferase, EC 2.7.7.1, 2.7.7.18
   ATP + Nicotinamide ribonucleotide -> NAD + PPi  (cytosol)
   Genes: WP_220237188.1

11. NADPH:NAD+ oxidoreductase (B-specific), EC 1.6.1.1, 1.6.1.2, 1.6.1.3
   NAD + NADPH <-> NADH + NADP  (cytosol)
   Genes: WP_267450045.1 or WP_267450046.1 or WP_267450047.1

12. ATP:NAD+ 2'-phosphotransferase, EC 2.7.1.23
   ATP + NAD -> NADP + ADP + H+  (cytosol)
   Genes: WP_220237179.1

13. L-aspartate:NAD+ oxidoreductase (deaminating), EC 1.4.1.21
   NAD + L-Aspartate -> NADH + 2 H+ + Iminoaspartate  (cytosol)

14. glycerone phosphate:iminosuccinate alkyltransferase (cyclizing), EC 2.5.1.72
   Iminoaspartate + Glycerone-phosphate -> 2 H2O + Phosphate + Quinolinate  (cytosol)

Genes: WP_267450141.1, WP_267450345.1, WP_267450981.1, WP_220237188.1, WP_267451041.1, WP_267450527.1, WP_267450045.1, WP_267450046.1, WP_267450047.1, WP_220237179.1, WP_267450576.1